One subsystem of Path2Models BMID000000141002, a genome-scale metabolic model of Mycoplasma hyorhinis (strain HUB-1): 17 reactions and 10 genes.
The model assigns no subsystems; reactions are grouped by the KEGG pathway of their KEGG reaction, so a group may be only a fragment of its pathway. Arrows are two-way because the pipeline did not curate directions.

reaction | equation | compartment | EC | gene rule | PMID
NADP+ 2'-phosphohydrolase | H2O + NADP(+) <=> NAD(+) + phosphate | intracellular | 3.1.3.- | MetaCyc_GHIP_213_MONOMER | -
deamido-NAD+:ammonia ligase (AMP-forming) | H(+) + diphosphate(3-) + AMP + NAD(+) <=> NH4(+) + ATP + deamido-NAD(2-) | intracellular | 6.3.1.5, 6.3.5.1 | MHR_0509 or MetaCyc_GHIP_528_MONOMER | -
ATP:nicotinamide-nucleotide adenylyltransferase | H(+) + nicotinate beta-D-ribonucleotide + ATP <=> diphosphate(3-) + deamido-NAD(2-) | intracellular | 2.7.7.1, 2.7.7.18 | MHR_0296 or MetaCyc_GHIP_305_MONOMER | -
Deamido-NAD+:L-glutamine amido-ligase (AMP-forming) | H2O + ATP + deamido-NAD(2-) + L-glutamine zwitterion <=> H(+) + diphosphate(3-) + AMP + NAD(+) + L-glutamate | intracellular | 6.3.1.5, 6.3.5.1 | MHR_0509 or MetaCyc_GHIP_528_MONOMER | -
ATP:nicotinamide-nucleotide adenylyltransferase | H(+) + ATP + beta-nicotinamide D-ribonucleotide <=> diphosphate(3-) + NAD(+) | intracellular | 2.7.7.1, 2.7.7.18 | MHR_0296 | -
NAD+ phosphohydrolase | H2O + NAD(+) <=> 2 H(+) + AMP + beta-nicotinamide D-ribonucleotide | intracellular | 3.6.1.22, 3.6.1.9, 6.5.1.2 | MetaCyc_GHIP_51_MONOMER | -
Nicotinamide ribonucleotide phosphohydrolase | H2O + beta-nicotinamide D-ribonucleotide <=> beta-nicotinamide D-riboside + phosphate | intracellular | 3.1.3.5 | MetaCyc_GHIP_51_MONOMER or MetaCyc_GHIP_213_MONOMER | -
N-Ribosylnicotinamide:orthophosphate ribosyltransferase | H(+) + nicotinamide + alpha-D-ribose 1-phosphate(2-) <=> beta-nicotinamide D-riboside + phosphate | intracellular | 2.4.2.1 | MHR_0566 | -
Nicotinamide D-ribonucleotide phosphoribohydrolase | H2O + beta-nicotinamide D-ribonucleotide <=> H(+) + nicotinamide + D-ribose 5-phosphate | intracellular | 3.2.2.14 | - | -
Nicotinamide amidohydrolase | H2O + nicotinamide <=> NH4(+) + nicotinate | intracellular | 3.5.1.19 | MetaCyc_GHIP_582_MONOMER | -
Nicotinate D-ribonucleoside:orthophosphate ribosyltransferase | H(+) + nicotinate + alpha-D-ribose 1-phosphate(2-) <=> beta-D-ribosylnicotinate + phosphate | intracellular | 2.4.2.1 | MHR_0566 | -
Nicotinate D-ribonucleotide:diphosphate phosphoribosyltransferase | H(+) + nicotinate + 5-phosphoribosyl diphosphate <=> diphosphate(3-) + nicotinate beta-D-ribonucleotide | intracellular | 2.4.2.11 | MHR_0336 or MetaCyc_GHIP_345_MONOMER | -
Nicotinate-nucleotide:pyrophosphate phosphoribosyltransferase (carboxylating) | 2 H(+) + 5-phosphoribosyl diphosphate + quinolinate(2-) <=> diphosphate(3-) + CO(2) + nicotinate beta-D-ribonucleotide | intracellular | 2.4.2.19 | - | -
Nicotinamide-D-ribonucleotide amidohydrolase | H2O + beta-nicotinamide D-ribonucleotide <=> NH4(+) + nicotinate beta-D-ribonucleotide | intracellular | 3.5.1.42 | - | -
NAD nucleosidase, mitochondrial | H2O + NAD(+) <=> H(+) + nicotinamide + ADP-D-ribose | intracellular | 3.2.2.5, 3.2.2.6, 3.5.1.- | - | -
L-aspartate:oxygen oxidoreductase | H(+) + hydrogen peroxide + Iminoaspartate <=> dioxygen + L-aspartate(1-) | intracellular | 1.4.3.16 | - | -
glycerone phosphate:iminosuccinate alkyltransferase (cyclizing) | Iminoaspartate + glycerone phosphate <=> 2 H2O + quinolinate(2-) + phosphate | intracellular | 2.5.1.72 | - | -

Subsystem: Nicotinate and nicotinamide metabolism